Thiamine metabolism - Streptococcus pneumoniae CGSP14 (serotype 14)
KEGG pathway spw00730
Organism: Streptococcus pneumoniae CGSP14 (serotype 14) (Prokaryotes > Bacteria > Bacilli > Streptococcus)
Genes are placed on KEGG's reference pathway by orthology. The organism may not use every step.
Class: Metabolism > Metabolism of cofactors and vitamins

Thiamine salvage pathway, HMP/HET => TMP (module M00899, complete in this genome)
1) 5-(2-Hydroxyethyl)-4-methylthiazole => 4-Methyl-5-(2-phosphooxyethyl)thiazole. ATP + 5-(2-Hydroxyethyl)-4-methylthiazole <=> ADP + 4-Methyl-5-(2-phosphooxyethyl)thiazole (R04448, EC 2.7.1.50). Catalysed by hydroxyethylthiazole kinase: thiM (SPCG_0666), thiM (SPCG_0673).
2) New starting compound: 4-Amino-5-hydroxymethyl-2-methylpyrimidine => 4-Amino-2-methyl-5-(phosphooxymethyl)pyrimidine. ATP + 4-Amino-5-hydroxymethyl-2-methylpyrimidine <=> ADP + 4-Amino-2-methyl-5-(phosphooxymethyl)pyrimidine (R03471, EC 2.7.1.49). Catalysed by hydroxymethylpyrimidine/phosphomethylpyrimidine kinase: thiD (SPCG_0675).
3) 4-Amino-2-methyl-5-(phosphooxymethyl)pyrimidine => 4-Amino-5-hydroxymethyl-2-methylpyrimidine diphosphate. ATP + 4-Amino-2-methyl-5-(phosphooxymethyl)pyrimidine <=> ADP + 4-Amino-5-hydroxymethyl-2-methylpyrimidine diphosphate (R04509, EC 2.7.4.7). Catalysed by hydroxymethylpyrimidine/phosphomethylpyrimidine kinase: thiD.
4) 4-Amino-5-hydroxymethyl-2-methylpyrimidine diphosphate + 4-Methyl-5-(2-phosphooxyethyl)thiazole => Thiamin monophosphate. 4-Amino-5-hydroxymethyl-2-methylpyrimidine diphosphate + 4-Methyl-5-(2-phosphooxyethyl)thiazole <=> Diphosphate + Thiamin monophosphate (R03223, EC 2.5.1.3). Catalysed by thiamine-phosphate pyrophosphorylase: thiE (SPCG_0667), thiE (SPCG_0674).

Further reactions
  Adenylyl-[sulfur-carrier protein] => Thiocarboxy-[sulfur-carrier protein]. [Enzyme]-S-sulfanylcysteine + Adenylyl-[sulfur-carrier protein] + Reduced acceptor <=> AMP + Thiocarboxy-[sulfur-carrier protein] + [Enzyme]-cysteine + Acceptor (R07461, EC 2.8.1.4). Catalysed by tRNA uracil 4-sulfurtransferase: thiI (SPCG_0830).
  4-Amino-5-hydroxymethyl-2-methylpyrimidine diphosphate + 2-(2-Carboxy-4-methylthiazol-5-yl)ethyl phosphate => Thiamin monophosphate. 4-Amino-5-hydroxymethyl-2-methylpyrimidine diphosphate + 2-(2-Carboxy-4-methylthiazol-5-yl)ethyl phosphate <=> Thiamin monophosphate + Diphosphate + CO2 (R10712, EC 2.5.1.3). Catalysed by thiamine-phosphate pyrophosphorylase: thiE.
  Thiamin monophosphate => Thiamine. Thiamin monophosphate + H2O <=> Thiamine + Orthophosphate (R02135, EC 3.1.3.100). Catalysed by ribosome biogenesis GTPase / thiamine phosphate phosphatase: SPCG_1947.
  Thiamine => Thiamin diphosphate. ATP + Thiamine <=> AMP + Thiamin diphosphate (R00619, EC 2.7.6.2). Catalysed by thiamine pyrophosphokinase: SPCG_1945.
  Thiamin diphosphate => Thiamin monophosphate. Thiamin diphosphate + H2O <=> Thiamin monophosphate + Orthophosphate (R00615, EC 3.6.1.-). Catalysed by ribosome biogenesis GTPase / thiamine phosphate phosphatase: SPCG_1947.
  Thiamin diphosphate => Thiamin triphosphate. Thiamin diphosphate + ADP <=> Thiamin triphosphate + AMP (R11319, EC 2.7.4.3). Catalysed by adenylate kinase: adk (SPCG_0239).
  Thiamine => 4-Amino-5-hydroxymethyl-2-methylpyrimidine + 5-(2-Hydroxyethyl)-4-methylthiazole. Thiamine + H2O <=> 4-Amino-5-hydroxymethyl-2-methylpyrimidine + 5-(2-Hydroxyethyl)-4-methylthiazole + H+ (R02133, EC 3.5.99.2). Catalysed by thiaminase (transcriptional activator TenA): SPCG_0664, tenA (SPCG_0671).
  4-Amino-5-aminomethyl-2-methylpyrimidine => 4-Amino-5-hydroxymethyl-2-methylpyrimidine. 4-Amino-5-aminomethyl-2-methylpyrimidine + H2O <=> 4-Amino-5-hydroxymethyl-2-methylpyrimidine + Ammonia (R09993, EC 3.5.99.2). Catalysed by thiaminase (transcriptional activator TenA): SPCG_0664, tenA.
  [Enzyme]-cysteine + L-Cysteine => [Enzyme]-S-sulfanylcysteine. [Enzyme]-cysteine + L-Cysteine <=> [Enzyme]-S-sulfanylcysteine + L-Alanine (R07460, EC 2.8.1.7). Catalysed by cysteine desulfurase: SPCG_0829, SPCG_1185.

Compounds on the reference map, across all species
NAD+; Pyridoxal phosphate; Pyruvate; Glycine; Thiamin diphosphate; L-Tyrosine; L-Cysteine; D-Glyceraldehyde 3-phosphate; Thiamine; Thiamin monophosphate; 4-Amino-5-hydroxymethyl-2-methylpyrimidine; Thiamine acetic acid; Thiamin triphosphate; Aminoimidazole ribotide; 5-(2-Hydroxyethyl)-4-methylthiazole; 4-Methyl-5-(2-phosphooxyethyl)thiazole; 4-Amino-2-methyl-5-(phosphooxymethyl)pyrimidine; 4-Amino-5-hydroxymethyl-2-methylpyrimidine diphosphate; Thiamine aldehyde; 1-Deoxy-D-xylulose 5-phosphate; Iminoglycine; Sulfur-carrier protein; [Enzyme]-cysteine; [Enzyme]-S-sulfanylcysteine; Adenylyl-[sulfur-carrier protein]; Thiocarboxy-[sulfur-carrier protein]; N-Formyl-4-amino-5-aminomethyl-2-methylpyrimidine; 2-[(2R,5Z)-2-Carboxy-4-methylthiazol-5(2H)-ylidene]ethyl phosphate; 2-(2-Carboxy-4-methylthiazol-5-yl)ethyl phosphate; 4-Amino-5-aminomethyl-2-methylpyrimidine; ADP-5-ethyl-4-methylthiazole-2-carboxylate

Modules complete in this genome
  Thiamine salvage pathway, HMP/HET => TMP (M00899)

Related pathways
  Glycolysis / Gluconeogenesis; Purine metabolism; Glycine, serine and threonine metabolism; Cysteine and methionine metabolism; Phenylalanine, tyrosine and tryptophan biosynthesis; Vitamin B6 metabolism
